Lactobacillus salivarius strain 01M14315 (Tjmoutinho/Lactobacillus): Nicotinate and nicotinamide metabolism
Organism: Ligilactobacillus salivarius
8 reactions and 7 genes.
The model file names no subsystems; reactions are grouped by the subsystem or pathway that their identifiers have in BiGG, VMH, KEGG or MetaCyc, so a group may be only a fragment of its pathway.

1. Nicotinamide amidohydrolase (rxn00938_c), EC 3.5.1.19, 3.5.1.4
   H2O + Nicotinamide => NH3 + Niacin  (cytosol)
   Genes: 1624__SBML_DOTHSBML_DOT__peg_._1281

2. Nicotinate D-ribonucleotide:diphosphate phosphoribosyltransferase (rxn01265_c), EC 2.4.2.11
   PPi + Nicotinate ribonucleotide <=> PRPP + Niacin  (cytosol)
   Genes: 1624__SBML_DOTHSBML_DOT__peg_._1002

3. Nicotinate-nucleotide:pyrophosphate phosphoribosyltransferase (carboxylating) (rxn02402_c), EC 2.4.2.19
   H+ + PRPP + Quinolinate => CO2 + PPi + Nicotinate ribonucleotide  (cytosol)
   Genes: 1624__SBML_DOTHSBML_DOT__peg_._1050

4. ATP:nicotinamide-nucleotide adenylyltransferase (rxn02155_c), EC 2.7.7.1, 2.7.7.18
   ATP + Nicotinate ribonucleotide <=> PPi + Deamido-NAD  (cytosol)
   Genes: 1624__SBML_DOTHSBML_DOT__peg_._327 or 1624__SBML_DOTHSBML_DOT__peg_._327

5. deamido-NAD+:ammonia ligase (AMP-forming) (rxn00138_c), EC 6.3.1.5, 6.3.5.1
   ATP + NH3 + Deamido-NAD => NAD + PPi + AMP + 2 H+  (cytosol)
   Genes: 1624__SBML_DOTHSBML_DOT__peg_._1001

6. ATP:N-ribosylnicotinamide 5'-phosphotransferase (rxn01671_c), EC 2.7.1.22
   ATP + N-Ribosylnicotinamide <=> ADP + H+ + Nicotinamide ribonucleotide  (cytosol)
   Genes: 1624__SBML_DOTHSBML_DOT__peg_._398

7. ATP:nicotinamide-nucleotide adenylyltransferase (rxn00105_c), EC 2.7.7.1, 2.7.7.18
   ATP + Nicotinamide ribonucleotide <=> NAD + PPi  (cytosol)
   Genes: 1624__SBML_DOTHSBML_DOT__peg_._327

8. ATP:NAD+ 2'-phosphotransferase (rxn00077_c), EC 2.7.1.23
   ATP + NAD <=> NADP + ADP + H+  (cytosol)
   Genes: 1624__SBML_DOTHSBML_DOT__peg_._1045